tRNA charging in an organism or community that the file does not name
Subsystem of E. coli iJR904 (bioasp/meneco-pp), a genome-scale metabolic model of an organism or community that the file does not name. It holds 21 reactions.
The model file names no subsystems; reactions are grouped by the subsystem or pathway that their identifiers have in BiGG, VMH, KEGG or MetaCyc, so a group may be only a fragment of its pathway.

1. Alanyl-tRNA synthetase, EC 6.1.1.7
   ala-L + ATP C10H12N5O13P3 + TRNA(Ala) -> Diphosphate + AMP C10H12N5O7P + L-Alanyl-tRNA(Ala)  (cytosol)

2. Arginyl-tRNA synthetase, EC 6.1.1.19
   arg-L + ATP C10H12N5O13P3 + TRNA(Arg) -> L-Arginyl-tRNA(Arg) + Diphosphate + AMP C10H12N5O7P  (cytosol)

3. Asparaginyl-tRNA synthetase, EC 6.1.1.22
   asn-L + ATP C10H12N5O13P3 + TRNA Asn C10H17O10PR2 -> L-Asparaginyl-tRNA(Asn) + Diphosphate + AMP C10H12N5O7P  (cytosol)

4. Aspartyl-tRNA synthetase, EC 6.1.1.12, 6.1.1.23
   asp-L + ATP C10H12N5O13P3 + TRNA(Asp) -> L-Aspartyl-tRNA(Asp) + Diphosphate + AMP C10H12N5O7P  (cytosol)

5. Cysteinyl-tRNA synthetase, EC 6.1.1.15, 6.1.1.16
   ATP C10H12N5O13P3 + cys-L + TRNA(Cys) -> Diphosphate + AMP C10H12N5O7P + L-Cysteinyl-tRNA(Cys)  (cytosol)

6. Glycyl-tRNA synthetase, EC 6.1.1.14
   ATP C10H12N5O13P3 + Glycine + TRNA(Gly) -> Glycyl-tRNA(Gly) + Diphosphate + AMP C10H12N5O7P  (cytosol)

7. Histidyl-tRNA synthetase, EC 6.1.1.21
   ATP C10H12N5O13P3 + his-L + TRNA(His) -> L-Histidyl-tRNA(His) + Diphosphate + AMP C10H12N5O7P  (cytosol)

8. Isoleucyl-tRNA synthetase, EC 6.1.1.5
   ATP C10H12N5O13P3 + ile-L + TRNA(Ile) -> Diphosphate + AMP C10H12N5O7P + L-Isoleucyl-tRNA(Ile)  (cytosol)

9. Leucyl-tRNA synthetase, EC 6.1.1.4
   ATP C10H12N5O13P3 + leu-L + TRNA(Leu) -> Diphosphate + L-Leucyl-tRNA(Leu) + AMP C10H12N5O7P  (cytosol)

10. Lysyl-tRNA synthetase, EC 6.1.1.6
   ATP C10H12N5O13P3 + lys-L + TRNA(Lys) -> L-Lysine-tRNA (Lys) + Diphosphate + AMP C10H12N5O7P  (cytosol)

11. Methionyl-tRNA synthetase, EC 6.1.1.10
   ATP C10H12N5O13P3 + met-L + TRNA(Met) -> L-Methionyl-tRNA (Met) + Diphosphate + AMP C10H12N5O7P  (cytosol)

12. Methionyl-tRNA formyltransferase, EC 2.1.2.9
   10-Formyltetrahydrofolate + L-Methionyl-tRNA (Met) -> H+ + N-Formylmethionyl-tRNA + 5,6,7,8-Tetrahydrofolate  (cytosol)

13. Phenylalanyl-tRNA synthetase, EC 6.1.1.20
   ATP C10H12N5O13P3 + phe-L + TRNA(Phe) -> L-Phenylalanyl-tRNA(Phe) + Diphosphate + AMP C10H12N5O7P  (cytosol)

14. Prolyl-tRNA synthetase, EC 6.1.1.15
   ATP C10H12N5O13P3 + pro-L + TRNA(Pro) -> L-Prolyl-tRNA(Pro) + Diphosphate + AMP C10H12N5O7P  (cytosol)

15. Selenocysteine synthase, EC 2.9.1.1
   Selenophosphate -> H+ + L-Selenocysteinyl-tRNA(Sec) + Phosphate  (cytosol)

16. Seryl-tRNA synthetase, EC 6.1.1.11
   ATP C10H12N5O13P3 + ser-L + TRNA(Ser) -> L-Seryl-tRNA(Ser) + Diphosphate + AMP C10H12N5O7P  (cytosol)

17. Seryl-tRNA synthetase (selenocystein), EC 6.1.1.11
   ATP C10H12N5O13P3 + ser-L + TRNA(SeCys) -> Diphosphate + AMP C10H12N5O7P  (cytosol)

18. Threonyl-tRNA synthetase, EC 6.1.1.3
   ATP C10H12N5O13P3 + thr-L + TRNA(Thr) -> L-Threonyl-tRNA(Thr) + Diphosphate + AMP C10H12N5O7P  (cytosol)

19. Tryptophanyl-tRNA synthetase, EC 6.1.1.2
   ATP C10H12N5O13P3 + TRNA(Trp) + trp-L -> L-Tryptophanyl-tRNA(Trp) + Diphosphate + AMP C10H12N5O7P  (cytosol)

20. Tyrosyl-tRNA synthetase, EC 6.1.1.1
   ATP C10H12N5O13P3 + TRNA(Tyr) + tyr-L -> L-Tyrosyl-tRNA(Tyr) + Diphosphate + AMP C10H12N5O7P  (cytosol)

21. Valyl-tRNA synthetase, EC 6.1.1.9
   ATP C10H12N5O13P3 + TRNA(Val) + val-L -> L-Valyl-tRNA(Val) + Diphosphate + AMP C10H12N5O7P  (cytosol)